One subsystem of output_orthofinder_from_CFT073 (PaulineGHG/aucomana), a genome-scale metabolic model of an organism or community that the file does not name: 6 reactions and 10 genes.

1. Enolase
   2-phospho-D-glycerate <=> H2O + phosphoenolpyruvate  (cytosol)
   Genes: UTI89_C3148

2. Pyruvate kinase I
   H+ + phosphoenolpyruvate + ADP => pyruvate + ATP  (cytosol)
   Genes: (UTI89_C1868) or (UTI89_C2058)

3. Probable phosphoglycerate mutase 2
   2-phospho-D-glycerate <=> 3-phospho-D-glycerate  (cytosol)
   Genes: (UTI89_C4157) or (UTI89_C5168) or (UTI89_C0752)

4. Phosphoglycerate kinase
   3-phospho-D-glycerate + ATP <=> 3-phospho-D-glyceroyl phosphate + ADP  (cytosol)
   Genes: UTI89_C3309

5. Glyceraldehyde 3-phosphate dehydrogenase A
   D-glyceraldehyde 3-phosphate + phosphate + NAD+ <=> H+ + 3-phospho-D-glyceroyl phosphate + NADH  (cytosol)
   Genes: (UTI89_C1638) or (UTI89_C1975)

6. Triosephosphate isomerase
   D-glyceraldehyde 3-phosphate <=> glycerone phosphate  (cytosol)
   Genes: UTI89_C4503

Genes: UTI89_C3148, UTI89_C4157, UTI89_C5168, UTI89_C0752, UTI89_C1638, UTI89_C1975, UTI89_C1868, UTI89_C2058, UTI89_C3309, UTI89_C4503

Subsystem: glycerol degradation to butanol